Glycine, serine and threonine metabolism in Pseudomonas putida KT2440
Subsystem of IJN1463EXP_duplicated (brsynth/damn_library), a genome-scale metabolic model of Pseudomonas putida KT2440. It holds 3 reactions and 2 genes.
The model file names no subsystems; reactions are grouped by the subsystem or pathway that their identifiers have in BiGG, VMH, KEGG or MetaCyc, so a group may be only a fragment of its pathway.

1. 2-Oxobutanoate dehydrogenase, cytosolic
   2-Oxobutanoate + CoA + NAD+ => CO2 + NADH + Propanoyl-CoA  (cytosol)

2. Aminoacetaldehyde CO2 ligase  spontaneous reaction
   2-Aminomalonate semialdehyde + H+ => Aminoacetaldehyde + CO2  (cytosol)
   Genes: PP_s0001

3. Betaine-aldehyde dehydrogenase, EC 1.2.1.8
   Betaine aldehyde + H2O + NAD+ => Glycine betaine + 2 H+ + NADH  (cytosol)
   Genes: betB [PP_5063]